One subsystem of Model Exported from COBRA Toolbox (emilpaulitz/PCM), a genome-scale metabolic model of an organism or community that the file does not name: 5 reactions and 6 genes.

reaction | equation | compartment | EC | gene rule | PMID
pyruvate:pyruvate acetaldehydetransferase (decarboxylating); | 2 Pyruvate + H+, proton → CO2, carbon dioxide + 2-Acetolactate | chloroplast | 2.2.1.6 | LOC116248091 or LOC116257579 | -
(2R,3S)-3-methylmalate:NAD+ oxidoreductase | NADH + CO2, carbon dioxide + 2 H+, proton + 2-Oxobutanoate ⇌ NAD+ + D-erythro-3-Methylmalate | chloroplast | 1.1.1.85 | LOC116264414 | -
(R)-2-methylmalate hydro-lyase (2-methylmaleate-forming) | (R)-2-Methylmalate → H2O, water + 2-Methylmaleate | chloroplast | 4.2.1.35 | lcl_NC_045149.1_prot_XP_031502389.1_1304 or lcl_NC_045149.1_prot_XP_031502390.1_1305 or lcl_NC_045149.1_prot_XP_031502391.1_1306 | -
2-methylmaleate hydratase; | H2O, water + 2-Methylmaleate → D-erythro-3-Methylmalate | chloroplast | 4.2.1.35 | lcl_NC_045149.1_prot_XP_031502389.1_1304 or lcl_NC_045149.1_prot_XP_031502390.1_1305 or lcl_NC_045149.1_prot_XP_031502391.1_1306 | -
rxn05109 | H2O, water + Pyruvate + [FA0705] CoA 2:0 [Acetyl coenzyme A] + H+, proton → CoA + (R)-2-Methylmalate | chloroplast | 2.3.3.21 | unknown gene | -

Genes: LOC116248091, LOC116257579, LOC116264414, lcl_NC_045149.1_prot_XP_031502389.1_1304, lcl_NC_045149.1_prot_XP_031502390.1_1305, lcl_NC_045149.1_prot_XP_031502391.1_1306

Subsystem: C5-Branched dibasic acid metabolism